Fatty Acid Degradation in Sulfuritalea hydrogenivorans sk43H
Subsystem of KBase model GCF_000828635.1, a genome-scale metabolic model of Sulfuritalea hydrogenivorans sk43H. It holds 5 reactions and 27 genes.
The model file names no subsystems; reactions are grouped by the subsystem or pathway that their identifiers have in BiGG, VMH, KEGG or MetaCyc, so a group may be only a fragment of its pathway.

1. (S)-3-Hydroxybutanoyl-CoA:NAD+ oxidoreductase (rxn01451_c0), EC 1.1.1.211, 1.1.1.35
   NAD + (S)-3-Hydroxybutyryl-CoA ⇌ NADH + H+ + Acetoacetyl-CoA  (cytosol)
   Genes: SUTH_RS02640 and SUTH_RS00350 and SUTH_RS13195 and SUTH_RS07375 and SUTH_RS00440 and SUTH_RS05635
   KEGG R01975

2. Acetyl-CoA:acetyl-CoA C-acetyltransferase (rxn00178_c0), EC 2.3.1.9
   2 Acetyl-CoA ⇌ CoA + Acetoacetyl-CoA  (cytosol)
   Genes: (SUTH_RS02650 and SUTH_RS01990 and SUTH_RS05630 and SUTH_RS00340 and SUTH_RS05575 and SUTH_RS00435 and SUTH_RS07380) or (SUTH_RS02650 and SUTH_RS01990 and SUTH_RS13985 and SUTH_RS05630 and SUTH_RS00340 and SUTH_RS05575 and SUTH_RS00435 and SUTH_RS07380)
   KEGG R00238

3. (S)-3-Hydroxybutanoyl-CoA 3-epimerase (rxn02345_c0), EC 5.1.2.3
   (S)-3-Hydroxybutyryl-CoA ⇌ (R)-3-Hydroxybutanoyl-CoA  (cytosol)
   Genes: SUTH_RS00350 and SUTH_RS00440 and SUTH_RS05635
   KEGG R03276

4. (S)-3-Hydroxybutanoyl-CoA hydro-lyase (rxn02167_c0), EC 4.2.1.-, 4.2.1.17, 4.2.1.55
   (S)-3-Hydroxybutyryl-CoA ⇌ H2O + Crotonyl-CoA  (cytosol)
   Genes: SUTH_RS10290 and SUTH_RS02655 and SUTH_RS11865 and SUTH_RS08545 and SUTH_RS06125 and SUTH_RS00350 and SUTH_RS08215 and SUTH_RS13975 and SUTH_RS17705 and SUTH_RS07585 and SUTH_RS00415 and SUTH_RS07375 and SUTH_RS11560 and SUTH_RS11590 and SUTH_RS05635
   KEGG R03026

5. Butanoyl-CoA:oxygen 2-oxidoreductase (rxn00872_c0), EC 1.3.3.6, 1.3.8.1, 1.3.99.-
   Crotonyl-CoA + FADH2 → FAD + H+ + Butyryl-CoA  (cytosol)
   Genes: SUTH_RS02630
   KEGG R01175

Genes: SUTH_RS02640, SUTH_RS00350, SUTH_RS13195, SUTH_RS07375, SUTH_RS00440, SUTH_RS05635, SUTH_RS02650, SUTH_RS01990, SUTH_RS05630, SUTH_RS00340, SUTH_RS05575, SUTH_RS00435, SUTH_RS07380, SUTH_RS13985, SUTH_RS02630, SUTH_RS10290, SUTH_RS02655, SUTH_RS11865, SUTH_RS08545, SUTH_RS06125, SUTH_RS08215, SUTH_RS13975, SUTH_RS17705, SUTH_RS07585, SUTH_RS00415, SUTH_RS11560, SUTH_RS11590